A KEGG organism pathway
Organism: Sphingomonas sediminicola (Prokaryotes > Bacteria > Alphaproteobacteria > Sphingomonas)
Genes are placed on KEGG's reference pathway by orthology. The organism may not use every step.

Reactions:
Sulfate => Adenylyl sulfate. ATP + Sulfate <=> Diphosphate + Adenylyl sulfate (R00529, EC 2.7.7.4). Catalysed by bifunctional enzyme CysN/CysC: cysN (H9L14_12695); sulfate adenylyltransferase subunit 2: cysD (H9L14_03695).
Adenylyl sulfate => 3'-Phosphoadenylyl sulfate. ATP + Adenylyl sulfate <=> ADP + 3'-Phosphoadenylyl sulfate (R00509, EC 2.7.1.25). Catalysed by bifunctional enzyme CysN/CysC: cysN.
Hydrogen sulfide => L-Cysteine. O-Acetyl-L-serine + Hydrogen sulfide <=> L-Cysteine + Acetate (R00897, EC 2.5.1.47). Catalysed by cysteine synthase: H9L14_00145, cysK (H9L14_03800).

The pathway described above: Sulfur cycle - Sphingomonas sediminicola
KEGG pathway ssed01320
Class: Pathway map

Sulfur is one of the six most common chemical elements CHNOPS that constitute living organisms. This map shows a biogeochemical cycle of sulfur compounds and how different microorganisms are responsible for chemical transformations under different environments including atmospheric, hydrospheric and lithospheric environments. Details of chemical reactions and responsible enzymes are shown in map00920 for Sulfur metabolism. Here chemical transformations are represented by KEGG modules, including sulfur reduction from elemental sulfur to hydrogen sulfide by sulfur-reducing bacteria and archaea, sulfide oxidation from hydrogen sulfide to elemental sulfur by sulfur-oxidizing phototrophs, sulfur oxidataion from thiosulfate to sulfate by sulfur-oxidizing chemotrophs, dissimilatory sulfate reduction by sulfate-reducing bacteria and archaea, and assimilatory sulfate reduction by both prokaryotes and eukaryotes excluding animals.

Modules complete in this genome:
Cysteine biosynthesis, serine => cysteine (M00021)
